Organism: Saccharomyces cerevisiae S288C
Source: YMDB

Reactions of these enzymes among the pathway's metabolites
1. CDP-DG(16:0/16:0) + Glycerol 3-phosphate => PGP(16:0/16:0) + hydron + Cytidine monophosphate; enzyme: CDP-diacylglycerol--glycerol-3-phosphate 3-phosphatidyltransferase (PGS1)
2. PGP(16:0/16:0) + water => phosphate + PG(16:0/16:0); enzyme: Phosphatidylglycerophosphatase GEP4, mitochondrial (GEP4)
3. PG(16:0/16:0) + CDP-DG(16:0/16:0) => Cytidine monophosphate + Hydrogen Ion + CL(10:0/16:0/18:1(9Z)/22:1(11Z)); enzyme: Cardiolipin synthase (CRD1)
4. CL(10:0/16:0/18:1(9Z)/22:1(11Z)) => 1-MLCL(0:0/10:0/16:0/18:1(9Z)); enzyme: Cld1p (N1P9W4)
5. PA(10:0/16:0) + Hydrogen Ion + Cytidine triphosphate => Pyrophosphate + CDP-DG(10:0/16:0); enzyme: Phosphatidate cytidylyltransferase (CDS1), Phosphatidate cytidylyltransferase, mitochondrial (TAM41)
6. CDP-DG(10:0/16:0) + Glycerol 3-phosphate => PGP(16:0/16:0) + Hydrogen Ion + Cytidine monophosphate; enzyme: CDP-diacylglycerol--glycerol-3-phosphate 3-phosphatidyltransferase (PGS1)
7. 2-MLCL(10:0/16:0/18:1(9Z)/0:0) => CL(10:0/16:0/18:1(9Z)/22:1(11Z)); enzyme: Taz1p (N1NWI7)

Proteins
Probable 1-acyl-sn-glycerol-3-phosphate acyltransferase (SLC1, YDL052C, P33333); Glycerol-3-phosphate O-acyltransferase 1 (GPT1, YBL011W, P32784); Glycerol-3-phosphate O-acyltransferase 2 (GPT2, YKR067W, P36148); Lysophospholipid acyltransferase (ALE1, YOR175C, Q08548); CDP-diacylglycerol--glycerol-3-phosphate 3-phosphatidyltransferase (PGS1, YCL004W, P25578); Phosphatidate cytidylyltransferase (CDS1, YBR029C, P38221); Cardiolipin synthase (CRD1, YDL142C, Q07560); Lipase 5 (TGL5, YOR081C, Q12043); Lipase 4 (TGL4, YKR089C, P36165); Phosphatidylglycerophosphatase GEP4, mitochondrial (GEP4, YHR100C, P38812); Taz1p (N1NWI7); Cld1p (N1P9W4); Mitochondrial distribution and morphology protein 35 (MDM35, YKL053C-A, O60200); Mitochondrial distribution and morphology protein 10 (MDM10, YAL010C, P18409); Maintenance of mitochondrial morphology protein 1 (MMM1, YLL006W, P41800); Mitochondrial distribution and morphology protein 34 (MDM34, YGL219C, P53083); Phosphatidate cytidylyltransferase, mitochondrial (TAM41, YGR046W, P53230); Protein UPS1, mitochondrial (UPS1, YLR193C, Q05776); Lysophosphatidic acid:oleoyl-CoA acyltransferase 1 (LOA1, YPR139C, Q06508); Mitochondrial distribution and morphology protein 12 (MDM12, YOL009C, Q92328)

Metabolites
Coenzyme A; Glycerol 3-phosphate; Pyrophosphate; LPA(16:0/0:0); Cytidine triphosphate; Palmityl-CoA; Dihydroxyacetone phosphate; Cytidine monophosphate; NADPH; NADP; hexadec-2-enoyl-CoA; palmitoyl-CoA; hydron; water; phosphate; PA(16:0/16:1(9Z)); CL(10:0/16:0/18:1(9Z)/22:1(11Z)); 1-MLCL(0:0/10:0/16:0/18:1(9Z)); 2-MLCL(10:0/16:0/18:1(9Z)/0:0); CDP-DG(10:0/16:0); CDP-DG(16:0/16:0); PA(10:0/16:0); PGP(16:0/16:0); PG(16:0/16:0); Glycerone phosphate

Pathway: Cardiolipin Biosynthesis CL(10:0/16:0/18:1(9Z)/22:1(11Z)) (PW005262)